Cardiolipin Biosynthesis CL(18:1(11Z)/20:4(5Z,8Z,11Z,14Z)/22:6(4Z,7Z,10Z,13Z,16Z,19Z)/18:1(11Z)) (SMP0078951, PW079967)

Organism: Bos taurus
Category: Metabolic

Summary:
Cardiolipin (CL) is an important component of the inner mitochondrial membrane where it constitutes about 20% of the total lipid composition. It is essential for the optimal function of numerous enzymes that are involved in mitochondrial energy metabolism. (Wikipedia) Cardiolipin biosynthesis occurs mainly in the mitochondria, but there also exists an alternative synthesis route for CDP-diacylglycerol that takes place in the endoplasmic reticulum. This second route may supplement this pathway. All membrane-localized enzymes are coloured dark green in the image. First, dihydroxyacetone phosphate (or glycerone phosphate) from glycolysis is used by the cytosolic enzyme glycerol-3-phosphate dehydrogenase [NAD(+)] to synthesize sn-glycerol 3-phosphate. Second, the mitochondrial outer membrane enzyme glycerol-3-phosphate acyltransferase esterifies an acyl-group to the sn-1 position of sn-glycerol 3-phosphate to form 1-acyl-sn-glycerol 3-phosphate (lysophosphatidic acid or LPA). Third, the enzyme 1-acyl-sn-glycerol-3-phosphate acyltransferase converts LPA into phosphatidic acid (PA or 1,2-diacyl-sn-glycerol 3-phosphate) by esterifying an acyl-group to the sn-2 position of the glycerol backbone. PA is then transferred to the inner mitochondrial membrane to continue cardiolipin synthesis. Fourth, magnesium-dependent phosphatidate cytidylyltransferase catalyzes the conversion of PA into CDP-diacylglycerol. Fifth, CDP-diacylglycerol--glycerol-3-phosphate 3-phosphatidyltransferase synthesizes phosphatidylglycerophosphate (PGP). Sixth, phosphatidylglycerophosphatase and protein-tyrosine phosphatase dephosphorylates PGP to form phosphatidylglycerol (PG). Last, cardiolipin synthase catalyzes the synthesis of cardiolipin by transferring a phosphatidyl group from a second CDP-diacylglycerol to PG. It requires a divalent metal cation cofactor.

Steps:
1. NADH + Dihydroxyacetone phosphate + Hydrogen Ion => NAD + Glycerol 3-phosphate; catalysed by Glycerol-3-phosphate dehydrogenase [NAD(+)], cytoplasmic (GPD1)
2. Glycerol 3-phosphate + cis-Vaccenoyl-CoA => Coenzyme A + LPA(18:1(11Z)/0:0); catalysed by Dihydroxyacetone phosphate acyltransferase (GNPAT)
3. Arachidonyl-CoA + LPA(18:1(11Z)/0:0) => Coenzyme A + PA(18:1(11Z)/20:4(5Z,8Z,11Z,14Z)); catalysed by 1-acyl-sn-glycerol-3-phosphate acyltransferase delta (AGPAT4)
4. Transport: PA(18:1(11Z)/20:4(5Z,8Z,11Z,14Z)) [Mitochondrial Outer Membrane] => PA(18:1(11Z)/20:4(5Z,8Z,11Z,14Z)) [Mitochondrial Inner Membrane]
5. Cytidine triphosphate + PA(18:1(11Z)/20:4(5Z,8Z,11Z,14Z)) => CDP-DG(18:1(11Z)/20:4(5Z,8Z,11Z,14Z)) + Pyrophosphate; catalysed by Phosphatidate cytidylyltransferase 2 (CDS2); EC 2.7.7.41
6. CDP-DG(18:1(11Z)/20:4(5Z,8Z,11Z,14Z)) + Glycerol 3-phosphate => Cytidine monophosphate + PGP(18:1(11Z)/20:4(5Z,8Z,11Z,14Z)); catalysed by CDP-diacylglycerol--glycerol-3-phosphate 3-phosphatidyltransferase, mitochondrial (PGS1); EC 2.7.8.5
7. Water + PGP(18:1(11Z)/20:4(5Z,8Z,11Z,14Z)) => PG(18:1(11Z)/20:4(5Z,8Z,11Z,14Z)) + Phosphate; catalysed by Protein tyrosine phosphatase, mitochondrial 1 (PTPMT1)
8. CDP-DG(22:6(4Z,7Z,10Z,13Z,16Z,19Z)/18:1(11Z)) + PG(18:1(11Z)/20:4(5Z,8Z,11Z,14Z)) => Cytidine monophosphate + CL(18:1(11Z)/20:4(5Z,8Z,11Z,14Z)/22:6(4Z,7Z,10Z,13Z,16Z,19Z)/18:1(11Z)); catalysed by CRLS1 protein (CRLS1)

Linked pathways:
Glycolysis via Dihydroxyacetone phosphate

Proteins:
Glycerol-3-phosphate dehydrogenase [NAD(+)], cytoplasmic (GPD1, Q5EA88); Phosphatidate cytidylyltransferase 2 (CDS2, A0JNC1); Dihydroxyacetone phosphate acyltransferase (GNPAT, A4IF87); CDP-diacylglycerol--glycerol-3-phosphate 3-phosphatidyltransferase, mitochondrial (PGS1, Q2KJ28); CRLS1 protein (CRLS1, A5PJS7); Protein tyrosine phosphatase, mitochondrial 1 (PTPMT1, Q2NKZ7); 1-acyl-sn-glycerol-3-phosphate acyltransferase delta (AGPAT4, Q5E9R2)

Metabolites:
Arachidonyl-CoA; CDP-DG(18:1(11Z)/20:4(5Z,8Z,11Z,14Z)); CDP-DG(22:6(4Z,7Z,10Z,13Z,16Z,19Z)/18:1(11Z)); CL(18:1(11Z)/20:4(5Z,8Z,11Z,14Z)/22:6(4Z,7Z,10Z,13Z,16Z,19Z)/18:1(11Z)); Coenzyme A; Cytidine monophosphate; Cytidine triphosphate; Dihydroxyacetone phosphate; Glycerol 3-phosphate; Hydrogen Ion; LPA(18:1(11Z)/0:0); NAD; NADH; PA(18:1(11Z)/20:4(5Z,8Z,11Z,14Z)); PG(18:1(11Z)/20:4(5Z,8Z,11Z,14Z)); PGP(18:1(11Z)/20:4(5Z,8Z,11Z,14Z)); Phosphate; Pyrophosphate; Water; cis-Vaccenoyl-CoA